Path2Models BMID000000141503: Citrate cycle (TCA cycle)
Organism: Methanococcoides burtonii (strain DSM 6242)
19 reactions and 30 genes.
The model assigns no subsystems; reactions are grouped by the KEGG pathway of their KEGG reaction, so a group may be only a fragment of its pathway. Arrows are two-way because the pipeline did not curate directions.

1. oxalosuccinate carboxy-lyase (2-oxoglutarate-forming) (MNXR5404_i), EC 1.1.1.41, 1.1.1.42, 4.1.1.-
   H(+) + oxalatosuccinate(3-) <-> CO(2) + 2-oxoglutarate  (intracellular)
   Genes: MBUR_RS05520 or MetaCyc_GHBZ_1094_MONOMER
   KEGG R00268

2. 2-oxoglutarate:ferredoxin oxidoreductase (decarboxylating) (MNXR3972_i), EC 1.2.7.3
   2 H(+) + CO(2) + 2 reduced ferredoxin + succinyl-CoA(5-) <-> CoA + 2 oxidized ferredoxin + 2-oxoglutarate  (intracellular)
   Genes: MBUR_RS04575 or MBUR_RS04580 or MBUR_RS09235
   KEGG R01197

3. Isocitrate:NAD+ oxidoreductase (decarboxylating) (MNXR31728_i), EC 1.1.1.286, 1.1.1.41
   NAD(+) + isocitrate(3-) <-> NADH(2-) + CO(2) + 2-oxoglutarate  (intracellular)
   Genes: MBUR_RS05520
   KEGG R00709

4. R00621 (MNXR59171_i), EC 1.2.4.2
   2 H(+) + 2-oxoglutarate + Thiamine diphosphate <-> CO(2) + 3-Carboxy-1-hydroxypropyl-ThPP  (intracellular)
   Genes: MBUR_RS04575 or MBUR_RS04580 or MBUR_RS09235
   KEGG R00621

5. R03316 (MNXR59473_i), EC 1.2.4.2
   [Dihydrolipoyllysine-residue succinyltransferase] S-succinyldihydrolipoyllysine + Thiamine diphosphate <-> 3-Carboxy-1-hydroxypropyl-ThPP + Enzyme N6-(lipoyl)lysine  (intracellular)
   Genes: MBUR_RS04575 or MBUR_RS04580 or MBUR_RS09235
   KEGG R03316

6. enzyme N6-(dihydrolipoyl)lysine:NAD+ oxidoreductase (MNXR60456_i), EC 1.8.1.4
   H(+) + NADH(2-) + Enzyme N6-(lipoyl)lysine <-> dihydrolipoylprotein + NAD(+)  (intracellular)
   Genes: MBUR_RS09235 or MBUR_RS04575 or MBUR_RS04580 or MBUR_RS11140 or porD or porA or porB
   KEGG R07618

7. succinyl-CoA:enzyme N6-(dihydrolipoyl)lysine S-succinyltransferase (MNXR15076_i), EC 2.3.1.61
   dihydrolipoylprotein + succinyl-CoA(5-) <-> CoA + [Dihydrolipoyllysine-residue succinyltransferase] S-succinyldihydrolipoyllysine  (intracellular)
   Genes: MBUR_RS04575 or MBUR_RS04580 or MBUR_RS09235
   KEGG R02570

8. acetyl-CoA:enzyme N6-(dihydrolipoyl)lysine S-acetyltransferase (MNXR15075_i), EC 2.3.1.12
   dihydrolipoylprotein + acetyl-CoA(4-) <-> CoA + [Dihydrolipoyllysine-residue acetyltransferase] S-acetyldihydrolipoyllysine  (intracellular)
   Genes: MBUR_RS09235 or MBUR_RS11140 or porD or porA or porB
   KEGG R02569

9. R03270 (MNXR59470_i), EC 1.2.4.1
   H(+) + [Dihydrolipoyllysine-residue acetyltransferase] S-acetyldihydrolipoyllysine + Thiamine diphosphate <-> 2-Hydroxyethyl-ThPP + Enzyme N6-(lipoyl)lysine  (intracellular)
   Genes: MBUR_RS09235 or MBUR_RS11140 or porD or porA or porB
   KEGG R03270

10. pyruvate:thiamin diphosphate acetaldehydetransferase (decarboxylating) (MNXR59103_i), EC 1.2.4.1, 2.2.1.6, 4.1.1.1
   H(+) + H(+) + pyruvate + Thiamine diphosphate <-> CO(2) + 2-Hydroxyethyl-ThPP  (intracellular)
   Genes: MBUR_RS00890 or ilvN or MBUR_RS03635 or MBUR_RS09235 or MBUR_RS11140 or porD or porA or porB
   KEGG R00014

11. pyruvate:ferredoxin 2-oxidoreductase (CoA-acetylating) (MNXR56605_i), EC 1.2.7.-, 1.2.7.1
   H(+) + CO(2) + reduced ferredoxin + acetyl-CoA(4-) <-> CoA + oxidized ferredoxin + pyruvate  (intracellular)
   Genes: MBUR_RS11140 or porD or porA or porB or MBUR_RS09235 or MetaCyc_GHBZ_2193_MONOMER or MetaCyc_GHBZ_2194_MONOMER or MetaCyc_GHBZ_2195_MONOMER or MetaCyc_GHBZ_2196_MONOMER
   KEGG R01196

12. Pyruvate:carbon-dioxide ligase (ADP-forming) (MNXR4112_i), EC 6.4.1.1
   pyruvate + ATP + bicarbonate <-> H(+) + oxaloacetate + ADP + phosphate  (intracellular)
   Genes: oadA or MBUR_RS12605 or MetaCyc_GHBZ_2476_MONOMER or MetaCyc_GHBZ_2477_MONOMER
   KEGG R00344

13. (S)-malate:NAD+ oxidoreductase (MNXR3464_i), EC 1.1.1.299, 1.1.1.37, 1.1.1.38
   H(+) + NADH(2-) + oxaloacetate <-> NAD(+) + (S)-malate  (intracellular)
   KEGG R00342

14. (S)-malate hydro-lyase (fumarate-forming) (MNXR2338_i), EC 4.2.1.2
   H2O + fumarate(2-) <-> (S)-malate  (intracellular)
   Genes: MBUR_RS01275 or MBUR_RS01280 or MetaCyc_GHBZ_98_MONOMER or MetaCyc_GHBZ_261_MONOMER or MetaCyc_GHBZ_262_MONOMER
   KEGG R01082

15. acetyl-CoA:oxaloacetate C-acetyltransferase (thioester-hydrolysing) (MNXR1298_i), EC 2.3.3.1, 2.3.3.3, 4.1.3.7
   H2O + acetyl-CoA(4-) + oxaloacetate <-> H(+) + CoA + citrate  (intracellular)
   KEGG R00351

16. citrate hydro-lyase (cis-aconitate-forming) (MNXR443_i), EC 4.2.1.3, 4.2.1.4
   H2O + cis-aconitate(3-) <-> citrate  (intracellular)
   Genes: MBUR_RS01605 or MetaCyc_GHBZ_328_MONOMER or MetaCyc_GHBZ_1499_MONOMER or MetaCyc_GHBZ_1500_MONOMER
   KEGG R01325

17. Isocitrate:NADP+ oxidoreductase (MNXR35657_i), EC 1.1.1.42
   H(+) + oxalatosuccinate(3-) + NADPH <-> NADP(+) + isocitrate(3-)  (intracellular)
   Genes: MBUR_RS05520
   KEGG R01899

18. isocitrate hydro-lyase (cis-aconitate-forming) (MNXR30609_i), EC 4.2.1.3
   H2O + cis-aconitate(3-) <-> isocitrate(3-)  (intracellular)
   Genes: MBUR_RS01605
   KEGG R01900

19. Succinate:ubiquinone oxidoreductase (MNXR35686_i), EC 1.3.5.1
   succinate(2-) + Ubiquinone <-> Ubiquinol + fumarate(2-)  (intracellular)
   Genes: MBUR_RS00485
   KEGG R02164

Genes: MBUR_RS09235, MBUR_RS04575, MBUR_RS04580, MBUR_RS11140, porD, porA, porB, MetaCyc_GHBZ_2193_MONOMER, MetaCyc_GHBZ_2194_MONOMER, MetaCyc_GHBZ_2195_MONOMER, MetaCyc_GHBZ_2196_MONOMER, MBUR_RS05520, MetaCyc_GHBZ_1094_MONOMER, MBUR_RS01275, MBUR_RS01280, MetaCyc_GHBZ_98_MONOMER, MetaCyc_GHBZ_261_MONOMER, MetaCyc_GHBZ_262_MONOMER, MBUR_RS01605, MetaCyc_GHBZ_328_MONOMER, MetaCyc_GHBZ_1499_MONOMER, MetaCyc_GHBZ_1500_MONOMER, oadA, MBUR_RS12605, MetaCyc_GHBZ_2476_MONOMER, MetaCyc_GHBZ_2477_MONOMER, MBUR_RS00890, ilvN, MBUR_RS03635, MBUR_RS00485